AGORA2 Enterococcus faecalis B1719: Butanoate metabolism
Organism: Enterococcus faecalis B1719
3 reactions and 2 genes.

1. acetolactate decarboxylase (ACLDC), EC 4.1.1.5
   (S)-2-Acetolactate + H+ => (R)-Acetoin + CO2  (cytosol)
   Genes: S9I_RS09970

2. acetoin dehydrogenase complex (ACTNDH), EC 2.3.1.190
   (R)-Acetoin + CoA + NAD+ <=> Acetaldehyde + Acetyl-CoA + H+ + NADH  (cytosol)

3. Butyrate kinase, reversible (BUTKr), EC 2.7.2.7
   ATP + Butyrate <=> ADP + Butanoyl phosphate  (cytosol)
   Genes: S9I_RS12125

Genes: S9I_RS09970, S9I_RS12125